One subsystem of AGORA2 Streptococcus mutans TCI 51, a genome-scale metabolic model of Streptococcus mutans TCI 51, version 2.01: 5 reactions and 2 genes.

reaction | equation | compartment | EC | gene rule | PMID
GD1b synthase | CMP-N-acetyl-beta-neuraminate(2-) + ganglioside GM1 <-> CMP + GD1b + H+ | cytosol | - | K55_RS0102605 | -
GD2 synthase | N-Acetyl-D-galactosaminyl-1,4-beta-N-acetylneuraminyl-2,3-alpha-D- galactosyl-1,4-beta-D-glucosylceramide + CMP-N-acetyl-beta-neuraminate(2-) <-> CMP + GD2 + H+ | cytosol | - | K55_RS0102605 | -
GQ1 synthase | CMP-N-acetyl-beta-neuraminate(2-) + GT1a <-> CMP + GQ1 + H+ | cytosol | - | K55_RS0102605 | -
GT1b synthase | CMP-N-acetyl-beta-neuraminate(2-) + N-acetylneuraminosyl-D-galactosyl-N-acetyl-D-galactosaminyl-(N-acetylneuraminosyl)-D-galactosyl-D-glucosylceramide dianion <-> CMP + GT1b + H+ | cytosol | - | K55_RS0102605 | -
Sialidase, Cytosol (Neu2) | GT1b + H2O -> N-acetylneuraminate + GD1b | cytosol | - | K55_RS0104385 | -

Genes: K55_RS0102605, K55_RS0104385

Subsystem: O-glycan degradation